# Cardiolipin Biosynthesis CL(16:0/22:6(4Z,7Z,10Z,13Z,16Z,19Z)/22:6(4Z,7Z,10Z,13Z,16Z,19Z)/22:5(4Z,7Z,10Z,13Z,16Z)) (SMP0092957, PW093978)

Organism: Rattus norvegicus
Category: Metabolic

## Summary
Cardiolipin (CL) is an important component of the inner mitochondrial membrane where it constitutes about 20% of the total lipid composition. It is essential for the optimal function of numerous enzymes that are involved in mitochondrial energy metabolism (Wikipedia). Cardiolipin biosynthesis occurs mainly in the mitochondria, but there also exists an alternative synthesis route for CDP-diacylglycerol that takes place in the endoplasmic reticulum. This second route may supplement this pathway. All membrane-localized enzymes are coloured dark green in the image. First, dihydroxyacetone phosphate (or glycerone phosphate) from glycolysis is used by the cytosolic enzyme glycerol-3-phosphate dehydrogenase [NAD(+)] to synthesize sn-glycerol 3-phosphate. Second, the mitochondrial outer membrane enzyme glycerol-3-phosphate acyltransferase esterifies an acyl-group to the sn-1 position of sn-glycerol 3-phosphate to form 1-acyl-sn-glycerol 3-phosphate (lysophosphatidic acid or LPA). Third, the enzyme 1-acyl-sn-glycerol-3-phosphate acyltransferase converts LPA into phosphatidic acid (PA or 1,2-diacyl-sn-glycerol 3-phosphate) by esterifying an acyl-group to the sn-2 position of the glycerol backbone. PA is then transferred to the inner mitochondrial membrane to continue cardiolipin synthesis. Fourth, magnesium-dependent phosphatidate cytidylyltransferase catalyzes the conversion of PA into CDP-diacylglycerol. Fifth, CDP-diacylglycerol--glycerol-3-phosphate 3-phosphatidyltransferase synthesizes phosphatidylglycerophosphate (PGP). Sixth, phosphatidylglycerophosphatase and protein-tyrosine phosphatase dephosphorylates PGP to form phosphatidylglycerol (PG). Last, cardiolipin synthase catalyzes the synthesis of cardiolipin by transferring a phosphatidyl group from a second CDP-diacylglycerol to PG. It requires a divalent metal cation cofactor.

## Reactions and transport
1. NADH + Dihydroxyacetone phosphate + Hydrogen Ion => NAD + Glycerol 3-phosphate; enzyme: Glycerol-3-phosphate dehydrogenase [NAD(+)], cytoplasmic (Gpd1l)
2. Palmityl-CoA + Glycerol 3-phosphate => Coenzyme A + LPA(16:0/0:0); enzyme: Glycerol-3-phosphate acyltransferase 2, mitochondrial (Gpat2)
3. Docosahexaenoyl-CoA + LPA(16:0/0:0) => Coenzyme A + PA(16:0/22:6(4Z,7Z,10Z,13Z,16Z,19Z)); enzyme: 1-acylglycerol-3-phosphate O-acyltransferase 1
4. Transport: PA(16:0/22:6(4Z,7Z,10Z,13Z,16Z,19Z)) [Mitochondrial Outer Membrane] => PA(16:0/22:6(4Z,7Z,10Z,13Z,16Z,19Z)) [Mitochondrial Inner Membrane]
5. Cytidine triphosphate + PA(16:0/22:6(4Z,7Z,10Z,13Z,16Z,19Z)) => CDP-DG(16:0/22:6(4Z,7Z,10Z,13Z,16Z,19Z)) + Pyrophosphate; enzyme: Phosphatidate cytidylyltransferase (Cds2); EC 2.7.7.41
6. CDP-DG(16:0/22:6(4Z,7Z,10Z,13Z,16Z,19Z)) + Glycerol 3-phosphate => Cytidine monophosphate + PGP(16:0/22:6(4Z,7Z,10Z,13Z,16Z,19Z)); enzyme: CDP-diacylglycerol--glycerol-3-phosphate 3-phosphatidyltransferase (Pgs1); EC 2.7.8.5
7. Water + PGP(16:0/22:6(4Z,7Z,10Z,13Z,16Z,19Z)) => PG(16:0/22:6(4Z,7Z,10Z,13Z,16Z,19Z)) + Phosphate; enzyme: Phosphatidylglycerophosphatase and protein-tyrosine phosphatase 1 (Ptpmt1)
8. PG(16:0/22:6(4Z,7Z,10Z,13Z,16Z,19Z)) + CDP-DG(22:6(4Z,7Z,10Z,13Z,16Z,19Z)/22:5(4Z,7Z,10Z,13Z,16Z)) => Cytidine monophosphate + CL(16:0/22:6(4Z,7Z,10Z,13Z,16Z,19Z)/22:6(4Z,7Z,10Z,13Z,16Z,19Z)/22:5(4Z,7Z,10Z,13Z,16Z)); enzyme: Cardiolipin synthase (CMP-forming) (Crls1)

## Linked pathways
Glycolysis via Dihydroxyacetone phosphate

## Proteins
Phosphatidate cytidylyltransferase (Cds2, G3V8W2); Phosphatidylglycerophosphatase and protein-tyrosine phosphatase 1 (Ptpmt1, G3V7B6); CDP-diacylglycerol--glycerol-3-phosphate 3-phosphatidyltransferase (Pgs1, D4A5W8); Cardiolipin synthase (CMP-forming) (Crls1, Q5U2V5); Glycerol-3-phosphate dehydrogenase [NAD(+)] (Gpd1l, D3ZAP9); Glycerol-3-phosphate acyltransferase 2, mitochondrial (Gpat2, D3ZI76); 1-acylglycerol-3-phosphate O-acyltransferase 1

## Metabolites
CDP-DG(16:0/22:6(4Z,7Z,10Z,13Z,16Z,19Z)); CDP-DG(22:6(4Z,7Z,10Z,13Z,16Z,19Z)/22:5(4Z,7Z,10Z,13Z,16Z)); CL(16:0/22:6(4Z,7Z,10Z,13Z,16Z,19Z)/22:6(4Z,7Z,10Z,13Z,16Z,19Z)/22:5(4Z,7Z,10Z,13Z,16Z)); Coenzyme A; Cytidine monophosphate; Cytidine triphosphate; Dihydroxyacetone phosphate; Docosahexaenoyl-CoA; Glycerol 3-phosphate; Hydrogen Ion; LPA(16:0/0:0); NAD; NADH; PA(16:0/22:6(4Z,7Z,10Z,13Z,16Z,19Z)); PG(16:0/22:6(4Z,7Z,10Z,13Z,16Z,19Z)); PGP(16:0/22:6(4Z,7Z,10Z,13Z,16Z,19Z)); Palmityl-CoA; Phosphate; Pyrophosphate; Water